One subsystem of MegaModel for ASV00030;seqs=1023078;samples=1476 from 1 members (ModelSEED/MicrobiomeNotebooks), a genome-scale metabolic model of an organism or community that the file does not name: 72 reactions and 20 genes.
The model file names no subsystems; reactions are grouped by the subsystem or pathway that their identifiers have in BiGG, VMH, KEGG or MetaCyc, so a group may be only a fragment of its pathway.

- 2-Demethylmenaquinone 8 [extracellular space] + ATP [cytosol] + Water [cytosol] → 2-Demethylmenaquinone 8 [cytosol] + ADP [cytosol] + hydrogenphosphate [cytosol] + proton [cytosol]. 2-Demethylmenaquinone 8 uptake via ABC transporter, no gene assigned.
- L-dopa [extracellular space] + proton [extracellular space] → L-dopa [cytosol] + proton [cytosol]. L-Dopa transport in via proton symport, no gene assigned.
- 4-Aminobenzoate [extracellular space] + proton [extracellular space] → 4-Aminobenzoate [cytosol] + proton [cytosol]. 4-aminobenzoic acid transport via proton symport, no gene assigned.
- 5-hydroxy-L-tryptophan [extracellular space] + proton [extracellular space] → 5-hydroxy-L-tryptophan [cytosol] + proton [cytosol]. L-Dopa transport in via proton symport, no gene assigned.
- Acetaldehyde [extracellular space] ⇌ Acetaldehyde [cytosol]. Acetaldehyde Reversible Transport, no gene assigned.
- Acetate [extracellular space] ⇌ Acetate [cytosol]. acetate transporter, no gene assigned.
- Adenine [extracellular space] + proton [extracellular space] → Adenine [cytosol] + proton [cytosol]. adenine transport in via proton symport, no gene assigned.
- L-alanyl-L-aspartate [extracellular space] + ATP [cytosol] + Water [cytosol] → ADP [cytosol] + L-alanyl-L-aspartate [cytosol] + proton [cytosol] + hydrogenphosphate [cytosol]. L-alanyl-L-aspartate transport via ABC system, encoded by g.239965.CDS.623 or g.239965.CDS.823 or g.239965.CDS.1434 or g.239965.CDS.1207.
- L-alanyl-L-glutamine [extracellular space] + ATP [cytosol] + Water [cytosol] → ADP [cytosol] + L-alanyl-L-glutamine [cytosol] + proton [cytosol] + hydrogenphosphate [cytosol]. L-alanyl-L-glutamine transport via ABC system, encoded by g.239965.CDS.623 or g.239965.CDS.1207 or g.239965.CDS.1434 or g.239965.CDS.823.
- L-alanyl-L-glutamate [extracellular space] + ATP [cytosol] + Water [cytosol] → ADP [cytosol] + L-alanyl-L-glutamate [cytosol] + proton [cytosol] + hydrogenphosphate [cytosol]. L-alanyl-L-glutamate transport via ABC system, encoded by g.239965.CDS.623 or g.239965.CDS.1434 or g.239965.CDS.823 or g.239965.CDS.1207.
- L-alanylglycine [extracellular space] + ATP [cytosol] + Water [cytosol] → ADP [cytosol] + L-alanylglycine [cytosol] + proton [cytosol] + hydrogenphosphate [cytosol]. L-alanylglycine transport via ABC system, encoded by g.239965.CDS.623 or g.239965.CDS.823 or g.239965.CDS.1434 or g.239965.CDS.1207.
- L-alanyl-L-histidine [extracellular space] + ATP [cytosol] + Water [cytosol] → ADP [cytosol] + L-alanyl-L-histidine [cytosol] + proton [cytosol] + hydrogenphosphate [cytosol]. L-alanyl-L-histidine transport via ABC system, encoded by g.239965.CDS.623 or g.239965.CDS.1207 or g.239965.CDS.1434 or g.239965.CDS.823.
- L-alanyl-L-leucine [extracellular space] + ATP [cytosol] + Water [cytosol] → ADP [cytosol] + L-alanyl-L-leucine [cytosol] + proton [cytosol] + hydrogenphosphate [cytosol]. L-alanyl-L-leucine transport via ABC system, encoded by g.239965.CDS.623 or g.239965.CDS.1434 or g.239965.CDS.823 or g.239965.CDS.1207.
- L-alanyl-L-threonine [extracellular space] + ATP [cytosol] + Water [cytosol] → ADP [cytosol] + L-alanyl-L-threonine [cytosol] + proton [cytosol] + hydrogenphosphate [cytosol]. L-alanyl-L-threonine transport via ABC system, encoded by g.239965.CDS.623 or g.239965.CDS.823 or g.239965.CDS.1434 or g.239965.CDS.1207.
- L-alanine [extracellular space] + proton [extracellular space] ⇌ L-alanine [cytosol] + proton [cytosol]. L-Alanine Reversible Transport via Proton Symport, no gene assigned.
- Biotin [extracellular space] + ATP [cytosol] + Water [cytosol] → ADP [cytosol] + Biotin [cytosol] + proton [cytosol] + hydrogenphosphate [cytosol]. Biotin transport via ABC system, encoded by g.239965.CDS.1381.
- Benzamide [extracellular space] + proton [extracellular space] ⇌ Benzamide [cytosol] + proton [cytosol]. Benzamide transport via proton symport, no gene assigned.
- benzoate [cytosol] → benzoate [extracellular space]. beta-glucuronidase reaction product export Benzoate, no gene assigned.
- calcium(2+) [extracellular space] + proton [cytosol] → calcium(2+) [cytosol] + proton [extracellular space]. Calcium transport via proton antiport, irreversible, no gene assigned.
- L-cysteinylglycine [extracellular space] + ATP [cytosol] + Water [cytosol] → ADP [cytosol] + L-cysteinylglycine [cytosol] + proton [cytosol] + hydrogenphosphate [cytosol]. L-cysteinylglycine transport via ABC system, encoded by g.239965.CDS.623 or g.239965.CDS.823 or g.239965.CDS.1434 or g.239965.CDS.1207.
- Carbon dioxide [extracellular space] ⇌ Carbon dioxide [cytosol]. CO2 Transporter via Diffusion, no gene assigned.
- L-cysteine [extracellular space] + proton [extracellular space] ⇌ L-cysteine [cytosol] + proton [cytosol]. L-cysteine reversible transport via proton symport, no gene assigned.
- Dextrin [extracellular space] + ATP [cytosol] + Water [cytosol] → ADP [cytosol] + Dextrin [cytosol] + proton [cytosol] + hydrogenphosphate [cytosol]. Dextrin uptake via ABC transporter, no gene assigned.
- Dopamine [cytosol] + proton [cytosol] → Dopamine [extracellular space] + proton [extracellular space]. Dopamine transport out via proton symport, no gene assigned.
- Ethanol [extracellular space] + proton [extracellular space] ⇌ Ethanol [cytosol] + proton [cytosol]. ethanol reversible transport via proton symport, no gene assigned.
- Formate [extracellular space] ⇌ Formate [cytosol]. formate transport via diffusion, no gene assigned.
- Fumarate [extracellular space] + proton [extracellular space] → Fumarate [cytosol] + proton [cytosol]. fumarate irreversible transport via symport, no gene assigned.
- ATP [cytosol] + Glycyl-L-asparagine [extracellular space] + Water [cytosol] → ADP [cytosol] + Glycyl-L-asparagine [cytosol] + proton [cytosol] + hydrogenphosphate [cytosol]. Glycyl-L-asparagine transport via ABC system, encoded by g.239965.CDS.623 or g.239965.CDS.1207 or g.239965.CDS.823 or g.239965.CDS.1434.
- ATP [cytosol] + Glycyl-L-aspartate [extracellular space] + Water [cytosol] → ADP [cytosol] + Glycyl-L-aspartate [cytosol] + proton [cytosol] + hydrogenphosphate [cytosol]. Glycyl-L-aspartate transport via ABC system, encoded by g.239965.CDS.623 or g.239965.CDS.823 or g.239965.CDS.1434 or g.239965.CDS.1207.
- Glycerol [cytosol] ⇌ Glycerol [extracellular space]. Glycerol Transport via Channel, encoded by g.239965.CDS.1144.
- ATP [cytosol] + Glycyl-L-glutamine [extracellular space] + Water [cytosol] → ADP [cytosol] + Glycyl-L-glutamine [cytosol] + proton [cytosol] + hydrogenphosphate [cytosol]. Glycyl-L-glutamine transport via ABC system, encoded by g.239965.CDS.623 or g.239965.CDS.1207 or g.239965.CDS.823 or g.239965.CDS.1434.
- ATP [cytosol] + Glycyl-L-glutamate [extracellular space] + Water [cytosol] → ADP [cytosol] + Glycyl-L-glutamate [cytosol] + proton [cytosol] + hydrogenphosphate [cytosol]. Glycyl-L-glutamate transport via ABC system, encoded by g.239965.CDS.623 or g.239965.CDS.1207 or g.239965.CDS.823 or g.239965.CDS.1434.
- Glycylleucine [extracellular space] + proton [extracellular space] → Glycylleucine [cytosol] + proton [cytosol]. Transport of Glycylleucine by the Apical Pept1 Amino Acid Transporters, encoded by g.239965.CDS.623 or g.239965.CDS.1434 or g.239965.CDS.823 or g.239965.CDS.1207.
- Glycylleucine + Water ⇌ Glycine + L-leucine in the cytosol. Hydrolysis of Glycylleucine (EC 3.4.11.2), encoded by g.239965.CDS.489 or g.239965.CDS.1244.
- Glycylproline + Water ⇌ L-proline + Glycine in the cytosol. Hydrolysis of Prolylglycine (EC 3.4.13.18), encoded by g.239965.CDS.489 or g.239965.CDS.1244.
- Glycine [extracellular space] + proton [extracellular space] ⇌ Glycine [cytosol] + proton [cytosol]. Glycine Reversible Transport via Proton Symport, no gene assigned.
- proton [extracellular space] + L-proline [extracellular space] ⇌ proton [cytosol] + L-proline [cytosol]. L-Proline Reversible Transport via Proton Symport, no gene assigned.
- ATP [cytosol] + Glycyl-L-methionine [extracellular space] + Water [cytosol] → ADP [cytosol] + Glycyl-L-methionine [cytosol] + proton [cytosol] + hydrogenphosphate [cytosol]. Glycyl-L-methionine transport via ABC system, encoded by g.239965.CDS.623 or g.239965.CDS.1207 or g.239965.CDS.823 or g.239965.CDS.1434.
- ATP [cytosol] + Glycylphenylalanine [extracellular space] + Water [cytosol] → ADP [cytosol] + Glycylphenylalanine [cytosol] + proton [cytosol] + hydrogenphosphate [cytosol]. Glycyl-L-phenylalanine transport via ABC system, encoded by g.239965.CDS.623 or g.239965.CDS.1207 or g.239965.CDS.823 or g.239965.CDS.1434.
- ATP [cytosol] + Glycylproline [extracellular space] + Water [cytosol] → ADP [cytosol] + Glycylproline [cytosol] + proton [cytosol] + hydrogenphosphate [cytosol]. Glycyl-L-proline transport via ABC system, encoded by g.239965.CDS.623 or g.239965.CDS.1207 or g.239965.CDS.823 or g.239965.CDS.1434.
- Guanine [extracellular space] + proton [extracellular space] → Guanine [cytosol] + proton [cytosol]. guanine transport in via proton symport, no gene assigned.
- Water [extracellular space] ⇌ Water [cytosol]. H2O Transport via Diffusion, no gene assigned.
- Hg2+ [cytosol] + ATP [cytosol] + Water [cytosol] → ADP [cytosol] + proton [cytosol] + Hg2+ [extracellular space] + hydrogenphosphate [cytosol]. Mercury (Hg+2) ABC transporter, encoded by g.239965.CDS.145 or g.239965.CDS.1326 or g.239965.CDS.1302.
- Hypoxanthine [extracellular space] → Hypoxanthine [cytosol]. Hypoxanthine transport irreversible, encoded by g.239965.CDS.504.
- proton [extracellular space] + L-lactate [extracellular space] ⇌ proton [cytosol] + L-lactate [cytosol]. L-Lactate Reversible Transport via Proton Symport, no gene assigned.
- ATP [cytosol] + Water [cytosol] + L-methionyl-L-alanine [extracellular space] → ADP [cytosol] + proton [cytosol] + L-methionyl-L-alanine [cytosol] + hydrogenphosphate [cytosol]. L-methionyl-L-alanine transport via ABC system, encoded by g.239965.CDS.623 or g.239965.CDS.1434 or g.239965.CDS.823 or g.239965.CDS.1207.
- Menaquinone 8 [cytosol] ⇌ Menaquinone 8 [extracellular space]. Menaquinone Secretion/ Uptake (Menaquinone 8), no gene assigned.
- Nicotinate [cytosol] + proton [cytosol] ⇌ proton [extracellular space] + Nicotinate [extracellular space]. Nicotinic acid transport by proton symport reversible, no gene assigned.
- Sodium [cytosol] + proton [extracellular space] ⇌ proton [cytosol] + Sodium [extracellular space]. Sodium Proton Antiporter (H:Na Is 1:1), encoded by g.239965.CDS.516 or g.239965.CDS.944 or (g.239965.CDS.944 and unknown gene).
- Ammonium [extracellular space] ⇌ Ammonium [cytosol]. Transport of Ammonium ion (EC 3.2.1.18), no gene assigned.
- O2 [extracellular space] ⇌ O2 [cytosol]. O2 Transport (Diffusion), no gene assigned.
- octadecanoate (n-C18:0) [extracellular space] ⇌ octadecanoate (n-C18:0) [cytosol]. Fatty Acid Transport via Diffusion, no gene assigned.
- proton [extracellular space] + Orotate [extracellular space] → proton [cytosol] + Orotate [cytosol]. Orotate Transporter, no gene assigned.
- Lead [cytosol] + ATP [cytosol] + Water [cytosol] → ADP [cytosol] + proton [cytosol] + Lead [extracellular space] + hydrogenphosphate [cytosol]. Lead (Pb+2) ABC transporter, encoded by g.239965.CDS.1326 or g.239965.CDS.1302 or g.239965.CDS.145.
- ATP [cytosol] + Water [cytosol] + (R)-Pantothenate [extracellular space] → ADP [cytosol] + proton [cytosol] + hydrogenphosphate [cytosol] + (R)-Pantothenate [cytosol]. Pantothenate transport via ECF transporter, no gene assigned.
- ATP [cytosol] + Water [cytosol] + Pyridoxamine [extracellular space] → ADP [cytosol] + proton [cytosol] + hydrogenphosphate [cytosol] + Pyridoxamine [cytosol]. Pyridoxamine transport via ECF transporter, no gene assigned.
- ATP [cytosol] + Water [cytosol] + Pyridoxine [extracellular space] → ADP [cytosol] + proton [cytosol] + hydrogenphosphate [cytosol] + Pyridoxine [cytosol]. Pyridoxine transport via ECF transporter, no gene assigned.
- ATP [cytosol] + Water [cytosol] + Pyridoxal [extracellular space] → ADP [cytosol] + proton [cytosol] + hydrogenphosphate [cytosol] + Pyridoxal [cytosol]. Pyridoxal transport via ECF transporter, no gene assigned.
- ATP [cytosol] + Water [cytosol] + Ubiquinone-8 [extracellular space] → ADP [cytosol] + proton [cytosol] + hydrogenphosphate [cytosol] + Ubiquinone-8 [cytosol]. Ubiquinone-8 uptake via ABC transporter, no gene assigned.
- proton [extracellular space] + Riboflavin [extracellular space] ⇌ proton [cytosol] + Riboflavin [cytosol]. riboflavin transport in via proton symport reversible, encoded by g.239965.CDS.547.
- ATP [cytosol] + Water [cytosol] + Siroheme [extracellular space] → Siroheme [cytosol] + ADP [cytosol] + proton [cytosol] + hydrogenphosphate [cytosol]. Siroheme transport via ABC system, no gene assigned.
- proton [cytosol] + Serotonin [cytosol] → proton [extracellular space] + Serotonin [extracellular space]. Dopamine transport out via proton symport, no gene assigned.
- ATP [cytosol] + Water [cytosol] + Stachyose [extracellular space] → ADP [cytosol] + proton [cytosol] + hydrogenphosphate [cytosol] + Stachyose [cytosol]. stachyose transport via ABC system (import), no gene assigned.
- proton [extracellular space] + Succinate [extracellular space] ⇌ proton [cytosol] + Succinate [cytosol]. succinate transport via proton symport, no gene assigned.
- proton [cytosol] + Tryptamine [cytosol] → proton [extracellular space] + Tryptamine [extracellular space]. Tryptamine transport out via proton symport, no gene assigned.
- proton [extracellular space] + Uridine [extracellular space] ⇌ proton [cytosol] + Uridine [cytosol]. Uridine Transport in via Proton Symport Reversible, no gene assigned.
- L-arginine [extracellular space] + Ornithine [cytosol] ⇌ L-arginine [cytosol] + Ornithine [extracellular space]. Y+Lat2 Utilized Transport, encoded by g.239965.CDS.1042.
- Chloride [extracellular space] ⇌ Chloride [cytosol]. Major Facilitator(MFS) TCDB:2.A.1.14.6, encoded by g.239965.CDS.471.
- Citrate [extracellular space] + proton [extracellular space] → Citrate [cytosol] + proton [cytosol]. CITt2, no gene assigned.
- potassium [extracellular space] + Cadmium [cytosol] + proton [extracellular space] ⇌ potassium [cytosol] + Cadmium [extracellular space] + proton [cytosol]. cadmium transport out via antiport, reversible, encoded by g.239965.CDS.288.
- potassium [extracellular space] ⇌ potassium [cytosol]. potassium transport via uniport reversible (facilitated diffusion), no gene assigned.
- proton [extracellular space] + potassium [cytosol] → proton [cytosol] + potassium [extracellular space]. potassium proton antiporter irreversible, encoded by g.239965.CDS.396 or g.239965.CDS.190.

Genes: g.239965.CDS.623, g.239965.CDS.823, g.239965.CDS.1434, g.239965.CDS.1207, g.239965.CDS.1381, g.239965.CDS.288, g.239965.CDS.1144, g.239965.CDS.489, g.239965.CDS.1244, g.239965.CDS.145, g.239965.CDS.1326, g.239965.CDS.1302, g.239965.CDS.504, g.239965.CDS.396, g.239965.CDS.190, g.239965.CDS.516, g.239965.CDS.944, g.239965.CDS.547, g.239965.CDS.1042, g.239965.CDS.471

Subsystem: Transport, extracellular